One subsystem of E. coli iJR904 (bioasp/meneco-pp), a genome-scale metabolic model of an organism or community that the file does not name: 7 reactions.
The model file names no subsystems; reactions are grouped by the subsystem or pathway that their identifiers have in BiGG, VMH, KEGG or MetaCyc, so a group may be only a fragment of its pathway.

reaction | equation | compartment | EC | gene rule | PMID
Cyanate transport via proton symport | Cyanate [extraorganism] + H+ [extraorganism] -> H+ [cytosol] + Cyanate [cytosol] | several | - | - | -
D-galactarte transport via proton symport, reversible | galct-D [extraorganism] + H+ [extraorganism] <-> H+ [cytosol] + galct-D [cytosol] | several | - | - | -
D-glucarate transport via proton symport, reversible | D-Glucarate [extraorganism] + H+ [extraorganism] <-> H+ [cytosol] + D-Glucarate [cytosol] | several | - | - | -
4-aminobutyrate/glutamate antiport | 4-Aminobutanoate [cytosol] + glu-L [extraorganism] <-> 4-Aminobutanoate [extraorganism] + glu-L [cytosol] | several | - | - | -
3-hydroxycinnamic acid transport via proton symport, reversible | 3-hydroxycinnamic acid [extraorganism] + H+ [extraorganism] <-> H+ [cytosol] + 3-hydroxycinnamic acid [cytosol] | several | - | - | -
3-(3-hydroxyphenyl)propionate transport via proton symport, reversible | 3-(3-hydroxy-phenyl)propionate [extraorganism] + H+ [extraorganism] <-> H+ [cytosol] + 3-(3-hydroxy-phenyl)propionate [cytosol] | several | - | - | -
3-phenylpropionate transport via proton symport, reversible | H+ [extraorganism] + Phenylpropanoate [extraorganism] <-> H+ [cytosol] + Phenylpropanoate [cytosol] | several | - | - | -

Subsystem: Putative Transporters